Fatty Acid Metabolism in an organism or community that the file does not name
Subsystem of SRR9220802.asm1 (Gibbons-Lab/2021_microbiome_course_data), a genome-scale metabolic model of an organism or community that the file does not name. It holds 21 reactions and 11 genes.
The model file names no subsystems; reactions are grouped by the subsystem or pathway that their identifiers have in BiGG, VMH, KEGG or MetaCyc, so a group may be only a fragment of its pathway.

1. 2 4 dienoyl CoA reductase (24DECOAR)
   2 trans 4 cis decadienoyl CoA + H+ + Nicotinamide adenine dinucleotide phosphate - reduced → Trans-Dec-2-enoyl-CoA + Nicotinamide adenine dinucleotide phosphate  (cytosol)
   Genes: k141_4_38

2. Stearoyl CoA desaturase  n C180CoA   n C181CoA (DESAT18), EC 1.14.19.1
   H+ + Nicotinamide adenine dinucleotide phosphate - reduced + O2 + Stearoyl-CoA (n-C18:0CoA) → 2 H2O + Nicotinamide adenine dinucleotide phosphate + Octadecenoyl-CoA (n-C18:1CoA)  (cytosol)

3. Linoleoyl-CoA hydrolase (18:2(9Z,12Z)) (FACOAE1829Z12Z), EC 3.1.2.2
   H2O + Linoleic coenzyme A → Coenzyme A + H+ + Linoleic acid (all cis C18:2) n-6  (cytosol)
   Genes: k141_10_58

4. Fatty acid  CoA ligase  tetradecenoate (FACOAL141), EC 6.2.1.3
   ATP + Coenzyme A + Tetradecenoate (n-C14:1) → AMP + Diphosphate + Tetradecenoyl-CoA (n-C14:1CoA)  (cytosol)
   Genes: k141_16_183 or k141_16_244 or k141_16_69 or k141_25_33

5. Fatty acid  CoA ligase  hexanoate (FACOAL60i)
   ATP + Coenzyme A + Hexanoate (n-C6:0) → AMP + Hexanoyl-CoA (n-C6:0CoA) + Diphosphate  (cytosol)

6. Palmitoyl Coenzyme A Hydrolase (HMR_0260)
   H2O + Vaccenyl coenzyme A → Coenzyme A + H+ + Vaccenic acid  (cytosol)
   Genes: k141_10_58

7. Malonyl-CoA Decarboxylase cytoplasmic (MCD), EC 4.1.1.9
   H+ + Malonyl CoA → Acetyl-CoA + CO2  (cytosol)
   Genes: k141_10_222 and k141_10_223

8. Fatty acid synthase  n C80   lumped reaction (FAS80_L), EC 2.3.1.85
   Acetyl-CoA + 8 H+ + 3 Malonyl CoA + 6 Nicotinamide adenine dinucleotide phosphate - reduced → 3 CO2 + 4 Coenzyme A + 2 H2O + 6 Nicotinamide adenine dinucleotide phosphate + Octanoate (n-C8:0)  (cytosol)
   Genes: k141_10_221 or (k141_10_221 and k141_12_11)

9. Fatty acid synthase  n C100 (FAS100), EC 2.3.1.85
   3 H+ + Malonyl CoA + 2 Nicotinamide adenine dinucleotide phosphate - reduced + Octanoate (n-C8:0) → CO2 + Coenzyme A + Decanoate (n-C10:0) + H2O + 2 Nicotinamide adenine dinucleotide phosphate  (cytosol)
   Genes: k141_10_221 or (k141_10_221 and k141_12_11)

10. Fatty acid synthase  n C120 (FAS120), EC 2.3.1.85
   Decanoate (n-C10:0) + 3 H+ + Malonyl CoA + 2 Nicotinamide adenine dinucleotide phosphate - reduced → CO2 + Coenzyme A + Dodecanoate (n-C12:0) + H2O + 2 Nicotinamide adenine dinucleotide phosphate  (cytosol)
   Genes: k141_10_221 or (k141_10_221 and k141_12_11)

11. Fatty acid synthase  n C140 (FAS140), EC 2.3.1.85
   Dodecanoate (n-C12:0) + 3 H+ + Malonyl CoA + 2 Nicotinamide adenine dinucleotide phosphate - reduced → CO2 + Coenzyme A + H2O + 2 Nicotinamide adenine dinucleotide phosphate + Tetradecanoate (n-C14:0)  (cytosol)
   Genes: k141_10_221 or (k141_10_221 and k141_12_11)

12. Fatty acid synthase  n C160 (FAS160), EC 2.3.1.85
   3 H+ + Malonyl CoA + 2 Nicotinamide adenine dinucleotide phosphate - reduced + Tetradecanoate (n-C14:0) → CO2 + Coenzyme A + H2O + Hexadecanoate (n-C16:0) + 2 Nicotinamide adenine dinucleotide phosphate  (cytosol)
   Genes: k141_10_221 or (k141_10_221 and k141_12_11)

13. Fatty acid synthase  n C180 (FAS180), EC 2.3.1.85
   3 H+ + Hexadecanoate (n-C16:0) + Malonyl CoA + 2 Nicotinamide adenine dinucleotide phosphate - reduced → CO2 + Coenzyme A + H2O + 2 Nicotinamide adenine dinucleotide phosphate + Octadecanoate (n-C18:0)  (cytosol)
   Genes: k141_10_221 or (k141_10_221 and k141_12_11)

14. Fatty acid synthase  n C181 (FAS181)
   4 H+ + Hexadecanoate (n-C16:0) + Malonyl CoA + 3 Nicotinamide adenine dinucleotide phosphate - reduced + O2 → CO2 + Coenzyme A + 3 H2O + 3 Nicotinamide adenine dinucleotide phosphate + Octadecenoate (n-C18:1)  (cytosol)
   Genes: k141_10_221 and k141_12_11

15. Fatty acid synthase  n C161 (FAS161)
   4 H+ + Malonyl CoA + 3 Nicotinamide adenine dinucleotide phosphate - reduced + O2 + Tetradecanoate (n-C14:0) → CO2 + Coenzyme A + 3 H2O + Hexadecenoate (n-C16:1) + 3 Nicotinamide adenine dinucleotide phosphate  (cytosol)
   Genes: k141_10_221 and k141_12_11

16. FAO11
   ATP + 8 Coenzyme A + 6 Flavin adenine dinucleotide oxidized + 7 H2O + Hexadecenoate (n-C16:1) + 7 Nicotinamide adenine dinucleotide → 8 Acetyl-CoA + AMP + 6 Flavin adenine dinucleotide reduced + 7 H+ + 7 Nicotinamide adenine dinucleotide - reduced + Diphosphate  (cytosol)

17. Long-Chain-Fatty-Acid Coenzyme A Ligase (HMR_0188)
   ATP + Coenzyme A + Dodecanoate (n-C12:0) → AMP + Dodecanoyl-CoA (n-C12:0CoA) + Diphosphate  (cytosol)
   Genes: k141_16_244 or k141_16_69 or k141_25_33

18. Fatty acid CoA thioesterase  pentanoate (FACOAE50)
   H2O + Pentanoyl-CoA → Coenzyme A + H+ + Pentanoate  (cytosol)
   Genes: k141_10_58

19. Fatty acid  CoA ligase  pentanoate (FACOAL50i)
   ATP + Coenzyme A + Pentanoate → AMP + Diphosphate + Pentanoyl-CoA  (cytosol)

20. Fatty acid CoA thioesterase  heptanoate (FACOAE70)
   H2O + Heptanoyl-COA → Coenzyme A + H+ + Heptanoate  (cytosol)
   Genes: k141_10_58

21. Acyl-CoA synthetase (7:0) (FACOAL_70_c)
   ATP + Coenzyme A + Heptanoate → AMP + Heptanoyl-COA + Diphosphate  (cytosol)
   Genes: k141_11_4 or k141_16_183

Genes: k141_4_38, k141_10_58, k141_16_183, k141_16_244, k141_16_69, k141_25_33, k141_11_4, k141_10_221, k141_12_11, k141_10_222, k141_10_223